Gut microbiome atlas model msp_1747: Fatty acid biosynthesis
Organism: Faecalicatena fissicatena (metagenomic species pangenome msp_1747)
49 reactions.
The model file names no subsystems; reactions are grouped by the subsystem or pathway that their identifiers have in BiGG, VMH, KEGG or MetaCyc, so a group may be only a fragment of its pathway.

1. Acetyl-CoA:carbon-dioxide ligase (ADP-forming) (rxn00533), EC 6.4.1.2
   ATP + Acetyl-CoA + H2CO3 ⇌ ADP + Phosphate + H+ + Malonyl-CoA  (cytosol)

2. malonyl-ACP:[acyl-carrier-protein] transferase (rxn05465), EC 2.3.1.0, 2.3.1.39, 2.3.1.85, 2.3.1.86
   Malonyl-CoA + ACP ⇌ CoA + Malonyl-acyl-carrierprotein-  (cytosol)

3. Octanoyl-[acyl-carrier protein]:malonyl-[acyl-carrier-protein] (rxn05343), EC 2.3.1.41, 2.3.1.85, 2.3.1.86, 2.3.1.179, 2.3.1.180
   H+ + Octanoyl-ACP + Malonyl-acyl-carrierprotein- → CO2 + 3-oxodecanoyl-acp + ACP  (cytosol)

4. (3R)-3-Hydroxydecanoyl-[acyl-carrier-protein]:NADP+ oxidoreductase (rxn05338), EC 1.1.1.100, 2.3.1.85, 2.3.1.86
   NADPH + H+ + 3-oxodecanoyl-acp → NADP + (R)-3-Hydroxydecanoyl-[acyl-carrier protein]  (cytosol)

5. (3R)-3-Hydroxybutanoyl-[acyl-carrier-protein] hydro-lyase (rxn05333), EC 2.3.1.85, 2.3.1.86, 4.2.1.58, 4.2.1.60, 4.2.1.61
   (R)-3-Hydroxydecanoyl-[acyl-carrier protein] ⇌ H2O + (2E)-Decenoyl-[acp]  (cytosol)

6. Decanoyl-[acyl-carrier protein]:malonyl-CoA (rxn05327), EC 1.3.1.9, 2.3.1.86
   NADH + H+ + (2E)-Decenoyl-[acp] → NAD + Decanoyl-ACP  (cytosol)

7. Decanoyl-[acyl-carrier protein]:malonyl-[acyl-carrier-protein] (rxn05348), EC 2.3.1.41, 2.3.1.85, 2.3.1.86, 2.3.1.179, 2.3.1.180
   H+ + Decanoyl-ACP + Malonyl-acyl-carrierprotein- → CO2 + 3-oxododecanoyl-acp + ACP  (cytosol)

8. (3R)-3-Hydroxydodecanoyl-[acyl-carrier-protein]:NADP+ oxidoreductase (rxn05340), EC 1.1.1.100, 2.3.1.85, 2.3.1.86
   NADPH + H+ + 3-oxododecanoyl-acp → NADP + D-3-Hydroxydodecanoyl-[acp]  (cytosol)

9. (3R)-3-Hydroxybutanoyl-[acyl-carrier-protein] hydro-lyase (rxn05331), EC 2.3.1.85, 2.3.1.86, 4.2.1.58, 4.2.1.60, 4.2.1.61
   D-3-Hydroxydodecanoyl-[acp] ⇌ H2O + (2E)-Dodecenoyl-[acp]  (cytosol)

10. Dodecanoyl-[acyl-carrier protein]:malonyl-CoA (rxn05324), EC 1.3.1.9, 2.3.1.86
   NADH + H+ + (2E)-Dodecenoyl-[acp] → NAD + Dodecanoyl-ACP  (cytosol)

11. dodecanoyl-[acyl-carrier-protein]:malonyl-[acyl-carrier-protein] (rxn05345), EC 2.3.1.41, 2.3.1.85, 2.3.1.86, 2.3.1.179, 2.3.1.180
   H+ + Dodecanoyl-ACP + Malonyl-acyl-carrierprotein- → CO2 + 3-oxotetradecanoyl-acp + ACP  (cytosol)

12. (3R)-3-Hydroxytetradecanoyl-[acyl-carrier-protein]:NADP+ (rxn05342), EC 1.1.1.100, 2.3.1.85, 2.3.1.86
   NADPH + H+ + 3-oxotetradecanoyl-acp → NADP + HMA  (cytosol)

13. (3R)-3-Hydroxypalmitoyl-[acyl-carrier-protein] hydro-lyase (rxn05335), EC 2.3.1.85, 2.3.1.86, 4.2.1.61
   HMA ⇌ H2O + (2E)-Tetradecenoyl-[acp]  (cytosol)

14. Tetradecanoyl-[acyl-carrier protein]:malonyl-CoA (rxn05323), EC 1.3.1.9, 2.3.1.86
   NADH + H+ + (2E)-Tetradecenoyl-[acp] → NAD + Myristoyl-ACP  (cytosol)

15. Tetradecanoyl-[acyl-carrier protein]:malonyl-[acyl-carrier-protein] (rxn05344), EC 2.3.1.41, 2.3.1.85, 2.3.1.86, 2.3.1.179, 2.3.1.180
   H+ + Myristoyl-ACP + Malonyl-acyl-carrierprotein- → CO2 + 3-oxohexadecanoyl-acp + ACP  (cytosol)

16. (3R)-3-Hydroxypalmitoyl-[acyl-carrier-protein]:NADP+ oxidoreductase (rxn05336), EC 1.1.1.100, 2.3.1.85, 2.3.1.86
   NADPH + H+ + 3-oxohexadecanoyl-acp → NADP + R-3-hydroxypalmitoyl-acyl-carrierprotein-  (cytosol)

17. (3R)-3-Hydroxypalmitoyl-[acyl-carrier-protein] hydro-lyase (rxn05332), EC 2.3.1.85, 2.3.1.86, 4.2.1.61
   R-3-hydroxypalmitoyl-acyl-carrierprotein- ⇌ H2O + (2E)-Hexadecenoyl-[acp]  (cytosol)

18. Hexadecanoyl-[acyl-carrier protein]:malonyl-CoA (rxn05328), EC 1.3.1.9, 2.3.1.86
   NADH + H+ + (2E)-Hexadecenoyl-[acp] → NAD + hexadecanoyl-acp  (cytosol)

19. Oleoyl-[acyl-carrier-protein] hydrolase (rxn06033), EC 2.3.1.85, 3.1.2.14
   H2O + hexadecanoyl-acp → H+ + Palmitate + ACP  (cytosol)

20. Palmitate:CoA ligase (AMP-forming) (rxn00947), EC 6.2.1.3
   ATP + CoA + H+ + Palmitate → PPi + AMP + Palmitoyl-CoA  (cytosol)

21. acetyl-CoA:[acyl-carrier-protein] S-acetyltransferase (rxn05349), EC 2.3.1.179, 2.3.1.180, 2.3.1.38, 2.3.1.41, 2.3.1.85, 2.3.1.86
   Acetyl-CoA + ACP ⇌ CoA + Acetyl-ACP  (cytosol)

22. Acyl-[acyl-carrier-protein]:malonyl-[acyl-carrier-protein] (rxn05347), EC 2.3.1.41, 2.3.1.85, 2.3.1.86, 2.3.1.179, 2.3.1.180
   H+ + Malonyl-acyl-carrierprotein- + Acetyl-ACP → CO2 + Acetoacetyl-ACP + ACP  (cytosol)

23. (3R)-3-Hydroxybutanoyl-[acyl-carrier protein]:NADP+ oxidoreductase (rxn05339), EC 1.1.1.100, 2.3.1.85, 2.3.1.86
   NADP + (R)-3-Hydroxybutanoyl-[acyl-carrier protein] ⇌ NADPH + H+ + Acetoacetyl-ACP  (cytosol)

24. Hexadecanoyl-[acyl-carrier protein:malonyl-CoA (rxn05354), EC 1.3.1.10, 2.3.1.85
   NADPH + H+ + (2E)-Hexadecenoyl-[acp] → NADP + hexadecanoyl-acp  (cytosol)

25. fatty-acyl-ACP hydrolase (rxn08434), EC 3.1.2.14
   H2O + Myristoyl-ACP → H+ + Myristic acid + ACP  (cytosol)

26. Tetradecanoyl-[acyl-carrier protein]:malonyl-CoA (rxn05351), EC 1.3.1.10, 2.3.1.85
   NADPH + H+ + (2E)-Tetradecenoyl-[acp] → NADP + Myristoyl-ACP  (cytosol)

27. Dodecanoyl-[acyl-carrier-protein] hydrolase (rxn06556), EC 3.1.2.21, 3.1.2.14
   H2O + Dodecanoyl-ACP → H+ + ddca + ACP  (cytosol)

28. Dodecanoyl-[acyl-carrier protein]: malonyl-CoA (rxn05355), EC 1.3.1.10, 2.3.1.85
   NADPH + H+ + (2E)-Dodecenoyl-[acp] → NADP + Dodecanoyl-ACP  (cytosol)

29. fatty-acyl-ACP hydrolase (rxn08433), EC 3.1.2.14, 3.1.2.-
   H2O + Decanoyl-ACP → H+ + Decanoate + ACP  (cytosol)

30. Decanoyl-[acyl-carrier protein]:malonyl-CoA (rxn05356), EC 1.3.1.10, 2.3.1.85
   NADPH + H+ + (2E)-Decenoyl-[acp] → NADP + Decanoyl-ACP  (cytosol)

31. butyryl-[acyl-carrier protein]:malonyl-[acyl-carrier-protein] (rxn05346), EC 2.3.1.41, 2.3.1.85, 2.3.1.86, 2.3.1.179, 2.3.1.180
   H+ + Butyryl-ACP + Malonyl-acyl-carrierprotein- → CO2 + 3-Oxohexanoyl-[acp] + ACP  (cytosol)

32. (3R)-3-Hydroxyhexanoyl-[acyl-carrier-protein]:NADP+ oxidoreductase (rxn05337), EC 1.1.1.100, 2.3.1.85, 2.3.1.86
   NADPH + H+ + 3-Oxohexanoyl-[acp] → NADP + D-3-Hydroxyhexanoyl-[acp]  (cytosol)

33. (3R)-3-Hydroxybutanoyl-[acyl-carrier-protein] hydro-lyase (rxn05330), EC 2.3.1.85, 2.3.1.86, 4.2.1.58
   D-3-Hydroxyhexanoyl-[acp] ⇌ H2O + (2E)-Hexenoyl-[acp]  (cytosol)

34. Hexanoyl-[acyl-carrier protein]:malonyl-CoA (rxn05326), EC 1.3.1.9, 2.3.1.86
   NADH + H+ + (2E)-Hexenoyl-[acp] → NAD + Hexanoyl-ACP  (cytosol)

35. hexanoyl-[acyl-carrier protein]:malonyl-[acyl-carrier-protein] (rxn05350), EC 2.3.1.41, 2.3.1.85, 2.3.1.86, 2.3.1.179, 2.3.1.180
   H+ + Hexanoyl-ACP + Malonyl-acyl-carrierprotein- → CO2 + 3-oxooctanoyl-acp + ACP  (cytosol)

36. (3R)-3-Hydroxyoctanoyl-[acyl-carrier-protein]:NADP+ oxidoreductase (rxn05341), EC 1.1.1.100, 2.3.1.85, 2.3.1.86
   NADPH + H+ + 3-oxooctanoyl-acp → NADP + (R)-3-Hydroxyoctanoyl-[acyl-carrier protein]  (cytosol)

37. (3R)-3-Hydroxybutanoyl-[acyl-carrier-protein] hydro-lyase (rxn05334), EC 2.3.1.85, 2.3.1.86, 4.2.1.58, 4.2.1.59, 4.2.1.61
   (R)-3-Hydroxyoctanoyl-[acyl-carrier protein] ⇌ H2O + (2E)-Octenoyl-[acp]  (cytosol)

38. Octanoyl-[acyl-carrier protein]:malonyl-CoA (rxn05325), EC 1.3.1.9, 2.3.1.86
   NADH + H+ + (2E)-Octenoyl-[acp] → NAD + Octanoyl-ACP  (cytosol)

39. fatty-acyl-ACP hydrolase (rxn08438), EC 3.1.2.14, 3.1.2.-
   H2O + Octanoyl-ACP → H+ + octanoate + ACP  (cytosol)

40. Octanoyl-[acyl-carrier protein]:malonyl-CoA (rxn05352), EC 1.3.1.10, 2.3.1.85
   NADPH + H+ + (2E)-Octenoyl-[acp] → NADP + Octanoyl-ACP  (cytosol)

41. Hexanoyl-[acyl-carrier protein]:oxoacyl- and enoyl-reducing and (rxn05357), EC 1.3.1.10, 2.3.1.85
   NADPH + H+ + (2E)-Hexenoyl-[acp] → NADP + Hexanoyl-ACP  (cytosol)

42. (3R)-3-Hydroxybutanoyl-[acyl-carrier-protein] hydro-lyase (rxn05329), EC 4.2.1.58
   (R)-3-Hydroxybutanoyl-[acyl-carrier protein] ⇌ H2O + But-2-enoyl-[acyl-carrier protein]  (cytosol)

43. Butyryl-[acyl-carrier protein]:malonyl-CoA (rxn05322), EC 1.3.1.9, 2.3.1.86
   NADH + H+ + But-2-enoyl-[acyl-carrier protein] → NAD + Butyryl-ACP  (cytosol)

44. Butyryl-[acyl-carrier protein]:malonyl-CoA (rxn05353), EC 1.3.1.10
   NADPH + H+ + But-2-enoyl-[acyl-carrier protein] → NADP + Butyryl-ACP  (cytosol)

45. Oleoyl-[acyl-carrier-protein] hydrolase (rxn06251), EC 3.1.2.14
   H2O + Octadecenoyl-ACP → H+ + Oleate + ACP  (cytosol)

46. 3oxoacyl-acp reductase (c18:0) (rxn07577), EC 1.1.1.100
   NADPH + H+ + 3-Oxostearoyl-[acp] → NADP + 3-Hydroxystearoyl-[acp]  (cytosol)

47. 3hydroxyacyl-acp dehydratase (c18:0) (rxn07578), EC 4.2.1.-
   H2O + (2E)-Octadecenoyl-[acp] → 3-Hydroxystearoyl-[acp]  (cytosol)

48. rxn07579, EC 1.3.1.-
   NADH + H+ + (2E)-Octadecenoyl-[acp] → NAD + Stearoyl-[acyl-carrier protein]  (cytosol)

49. fatty-acyl-ACP hydrolase (rxn09456), EC 3.1.2.14
   H2O + Octadecanoyl-ACP → H+ + ocdca + ACP  (cytosol)